Cardiolipin Biosynthesis CL(i-12:0/i-12:0/i-16:0/i-18:0) (SMP0051254, PW052162)

Organism: Homo sapiens
Category: Disease

Steps:
1. NADH + Dihydroxyacetone phosphate + Hydrogen Ion => NAD + Glycerol 3-phosphate; catalysed by Glycerol-3-phosphate dehydrogenase [NAD(+)], cytoplasmic (GPD1)
2. Isododecanoyl-CoA + Glycerol 3-phosphate => Coenzyme A + LPA(i-12:0/0:0); catalysed by Glycerol-3-phosphate acyltransferase 1, mitochondrial (GPAM)
3. LPA(i-12:0/0:0) + Isododecanoyl-CoA => Coenzyme A + PA(i-12:0/i-12:0); catalysed by 1-acyl-sn-glycerol-3-phosphate acyltransferase epsilon (AGPAT5)
4. PA(i-12:0/i-12:0) + Cytidine triphosphate => Pyrophosphate + CDP-DG(i-12:0/i-12:0); catalysed by Phosphatidate cytidylyltransferase 2 (CDS2); EC 2.7.7.41
5. CDP-DG(i-12:0/i-12:0) + Glycerol 3-phosphate => Cytidine monophosphate + PGP(i-12:0/i-12:0); catalysed by CDP-diacylglycerol--glycerol-3-phosphate 3-phosphatidyltransferase, mitochondrial (PGS1); EC 2.7.8.5
6. Water + PGP(i-12:0/i-12:0) => PG(i-12:0/i-12:0) + Phosphate; catalysed by Phosphatidylglycerophosphatase and protein-tyrosine phosphatase 1 (PTPMT1)
7. PG(i-12:0/i-12:0) + CDP-DG(i-16:0/i-18:0) => Cytidine monophosphate + CL(i-12:0/i-12:0/i-16:0/i-18:0); catalysed by Cardiolipin synthase (CRLS1)

Linked pathways:
Glycolysis via Dihydroxyacetone phosphate

Proteins:
Phosphatidate cytidylyltransferase 2 (CDS2, O95674); Cardiolipin synthase (CRLS1, Q9UJA2); CDP-diacylglycerol--glycerol-3-phosphate 3-phosphatidyltransferase, mitochondrial (PGS1, Q32NB8); Glycerol-3-phosphate acyltransferase 1, mitochondrial (GPAM, Q9HCL2); Glycerol-3-phosphate dehydrogenase [NAD(+)], cytoplasmic (GPD1, P21695); Phosphatidylglycerophosphatase and protein-tyrosine phosphatase 1 (PTPMT1, Q8WUK0); 1-acyl-sn-glycerol-3-phosphate acyltransferase epsilon (AGPAT5, Q9NUQ2)

Metabolites:
CDP-DG(i-12:0/i-12:0); CDP-DG(i-16:0/i-18:0); CL(i-12:0/i-12:0/i-16:0/i-18:0); Coenzyme A; Cytidine monophosphate; Cytidine triphosphate; Dihydroxyacetone phosphate; Glycerol 3-phosphate; Hydrogen Ion; Isododecanoyl-CoA; LPA(i-12:0/0:0); NAD; NADH; PA(i-12:0/i-12:0); PG(i-12:0/i-12:0); PGP(i-12:0/i-12:0); Phosphate; Pyrophosphate; Water

Description:
Cardiolipin (CL) is an important component of the inner mitochondrial membrane where it constitutes about 20% of the total lipid composition. It is essential for the optimal function of numerous enzymes that are involved in mitochondrial energy metabolism. (Wikipedia) Cardiolipin biosynthesis occurs mainly in the mitochondria, but there also exists an alternative synthesis route for CDP-diacylglycerol that takes place in the endoplasmic reticulum. This second route may supplement this pathway. All membrane-localized enzymes are coloured dark green in the image. First, dihydroxyacetone phosphate (or glycerone phosphate) from glycolysis is used by the cytosolic enzyme glycerol-3-phosphate dehydrogenase [NAD(+)] to synthesize sn-glycerol 3-phosphate. Second, the mitochondrial outer membrane enzyme glycerol-3-phosphate acyltransferase esterifies an acyl-group to the sn-1 position of sn-glycerol 3-phosphate to form 1-acyl-sn-glycerol 3-phosphate (lysophosphatidic acid or LPA). Third, the enzyme 1-acyl-sn-glycerol-3-phosphate acyltransferase converts LPA into phosphatidic acid (PA or 1,2-diacyl-sn-glycerol 3-phosphate) by esterifying an acyl-group to the sn-2 position of the glycerol backbone. PA is then transferred to the inner mitochondrial membrane to continue cardiolipin synthesis. Fourth, magnesium-dependent phosphatidate cytidylyltransferase catalyzes the conversion of PA into CDP-diacylglycerol. Fifth, CDP-diacylglycerol--glycerol-3-phosphate 3-phosphatidyltransferase synthesizes phosphatidylglycerophosphate (PGP). Sixth, phosphatidylglycerophosphatase and protein-tyrosine phosphatase dephosphorylates PGP to form phosphatidylglycerol (PG). Last, cardiolipin synthase catalyzes the synthesis of cardiolipin by transferring a phosphatidyl group from a second CDP-diacylglycerol to PG. It requires a divalent metal cation cofactor. Newly synthesized cardiolipins undergo remodeling, a process carried out by the enzyme tafazzin. A mutated tafazzin gene disrupts this post-synthetic remodeling and causes Barth syndrome (BTHS), an X-linked human disease (PMID: 16973164). BTHS patients seem to lack acyl specificity and consequently, many potential cardiolipin species can exist (PMID: 16226238).

References:
PMID 16678169, PMID 21173190, PMID 22409430, PMID 18238778, PMID 16460752, PMID 24549054, PMID 7772607, PMID 14702039, PMID 17974005